A KEGG organism pathway
Organism: Pectobacterium atrosepticum SCRI1043 (Prokaryotes > Bacteria > Enterobacteria > Pectobacterium)
The steps and any description are KEGG's general ones. This genome's genes are matched to them by orthology.

[Reaction sequence 1 (genes listed for only part of it)]
1) Tetrahydrofolate <=> 5,10-Methylenetetrahydrofolate. 5,10-Methylenetetrahydrofolate + Glycine + H2O <=> Tetrahydrofolate + L-Serine (R00945, EC 2.1.2.1). Catalysed by glycine hydroxymethyltransferase: glyA (ECA3250), ECA4046.
2) 5,10-Methylenetetrahydrofolate <=> 5,10-Methenyltetrahydrofolate. 5,10-Methylenetetrahydrofolate + NADP+ <=> 5,10-Methenyltetrahydrofolate + NADPH (R01220, EC 1.5.1.5). Catalysed by methylenetetrahydrofolate dehydrogenase (NADP+) / methenyltetrahydrofolate cyclohydrolase: folD (ECA3149).
3) 5,10-Methenyltetrahydrofolate <=> 10-Formyltetrahydrofolate. 5,10-Methenyltetrahydrofolate + H2O <=> 10-Formyltetrahydrofolate + H+ (R01655, EC 3.5.4.9). Catalysed by methylenetetrahydrofolate dehydrogenase (NADP+) / methenyltetrahydrofolate cyclohydrolase: folD.
4) 10-Formyltetrahydrofolate <=> Tetrahydrofolate. Reaction R00943. No gene is listed for this step.

[Further reactions]
- 5-Methyltetrahydrofolate <=> Tetrahydrofolate. 5-Methyltetrahydrofolate + L-Homocysteine <=> Tetrahydrofolate + L-Methionine (R00946, EC 2.1.1.13). Catalysed by 5-methyltetrahydrofolate--homocysteine methyltransferase: metH (ECA3987).
- Tetrahydrofolate <=> 5,10-Methylenetetrahydrofolate. [Protein]-S8-aminomethyldihydrolipoyllysine + Tetrahydrofolate <=> Dihydrolipoylprotein + 5,10-Methylenetetrahydrofolate + Ammonia (R04125, EC 2.1.2.10). Catalysed by glycine cleavage system T protein (aminomethyltransferase): gcvT (ECA0743).
- 5,10-Methylenetetrahydrofolate <=> Dihydrofolate. dUMP + 5,10-Methylenetetrahydrofolate <=> Dihydrofolate + dTMP (R02101, EC 2.1.1.45). Catalysed by thymidylate synthase: thyA (ECA0988).
- Dihydrofolate <=> Tetrahydrofolate. Tetrahydrofolate + NAD+ <=> Dihydrofolate + NADH + H+ (R00936, EC 1.5.1.3). Catalysed by dihydrofolate reductase: folA (ECA3864); dihydromonapterin reductase / dihydrofolate reductase: ECA2018.
- Dihydrofolate <=> Tetrahydrofolate. Tetrahydrofolate + NADP+ <=> Dihydrofolate + NADPH + H+ (R00939, EC 1.5.1.3). Catalysed by dihydrofolate reductase: folA; dihydromonapterin reductase / dihydrofolate reductase: ECA2018.
- 5,10-Methylenetetrahydrofolate => 5-Methyltetrahydrofolate. 5-Methyltetrahydrofolate + NAD+ <=> 5,10-Methylenetetrahydrofolate + NADH + H+ (R07168, EC 1.5.1.54). Catalysed by methylenetetrahydrofolate reductase (NADH): metF (ECA4244).
- 5,10-Methenyltetrahydrofolate => Folinic acid. Folinic acid <=> 5,10-Methenyltetrahydrofolate + H2O (R02300, EC 2.1.2.10). Catalysed by glycine cleavage system T protein (aminomethyltransferase): gcvT.
- Folinic acid => 5,10-Methenyltetrahydrofolate. ATP + Folinic acid + H+ <=> ADP + Orthophosphate + 5,10-Methenyltetrahydrofolate (R02301, EC 6.3.3.2). Catalysed by 5-formyltetrahydrofolate cyclo-ligase: ECA0462.
- 5,10-Methenyltetrahydrofolate => Tetrahydrofolate. 5'-Phosphoribosylglycinamide + 5,10-Methenyltetrahydrofolate + H2O <=> 5'-Phosphoribosyl-N-formylglycinamide + Tetrahydrofolate (R04326, EC 2.1.2.2). Catalysed by phosphoribosylglycinamide formyltransferase 1: purN (ECA1253).
- 10-Formyltetrahydrofolate => Tetrahydrofolate. 10-Formyltetrahydrofolate + H2O <=> Formate + Tetrahydrofolate (R00944, EC 3.5.1.10). Catalysed by formyltetrahydrofolate deformylase: purU (ECA2333).
- 10-Formyltetrahydrofolate => Tetrahydrofolate. L-Methionyl-tRNA + 10-Formyltetrahydrofolate <=> Tetrahydrofolate + N-Formylmethionyl-tRNA (R03940, EC 2.1.2.9). Catalysed by methionyl-tRNA formyltransferase: fmt (ECA4000).
- 10-Formyltetrahydrofolate <=> Tetrahydrofolate. 10-Formyltetrahydrofolate + 5'-Phosphoribosylglycinamide <=> Tetrahydrofolate + 5'-Phosphoribosyl-N-formylglycinamide (R04325, EC 2.1.2.2). Catalysed by phosphoribosylglycinamide formyltransferase 1: purN.
- 10-Formyltetrahydrofolate <=> Tetrahydrofolate. 10-Formyltetrahydrofolate + 1-(5'-Phosphoribosyl)-5-amino-4-imidazolecarboxamide <=> Tetrahydrofolate + 1-(5'-Phosphoribosyl)-5-formamido-4-imidazolecarboxamide (R04560, EC 2.1.2.3). Catalysed by phosphoribosylaminoimidazolecarboxamide formyltransferase / IMP cyclohydrolase: purH (ECA0241).
- Folate => Tetrahydrofolate. Tetrahydrofolate + 2 NAD+ <=> Folate + 2 NADH + 2 H+ (R00937, EC 1.5.1.3). Catalysed by dihydrofolate reductase: folA.
- Folate => Tetrahydrofolate. Tetrahydrofolate + 2 NADP+ <=> Folate + 2 NADPH + 2 H+ (R00940, EC 1.5.1.3). Catalysed by dihydrofolate reductase: folA.
- Folate <=> Dihydrofolate. Dihydrofolate + NAD+ <=> Folate + NADH + H+ (R02235, EC 1.5.1.3). Catalysed by dihydrofolate reductase: folA.
- Folate <=> Dihydrofolate. Dihydrofolate + NADP+ <=> Folate + NADPH + H+ (R02236, EC 1.5.1.3). Catalysed by dihydrofolate reductase: folA.

Name of this pathway: One carbon pool by folate - Pectobacterium atrosepticum SCRI1043
KEGG pathway eca00670
Class: Metabolism > Metabolism of cofactors and vitamins

[Modules complete in this genome]
- Tetrahydrofolate biosynthesis, GTP => THF (M00126)
- Betaine biosynthesis, choline => betaine (M00555)
- Glycine cleavage system (M00621)
